A KEGG organism pathway
Organism: Shigella boydii Sb227 (serotype 4) (Prokaryotes > Bacteria > Enterobacteria > Shigella)
The steps and any description are KEGG's general ones. This genome's genes are matched to them by orthology.

Reactions:
2,5-Dichloro-carboxymethylenebut-2-en-4-olide => 2,5-Dichloro-4-oxohex-2-enedioate. 2,5-Dichloro-carboxymethylenebut-2-en-4-olide + H2O <=> 2,5-Dichloro-4-oxohex-2-enedioate (R06835, EC 3.1.1.45). Catalysed by carboxymethylenebutenolidase: SBO_3844.
cis-2-Chloro-4-carboxymethylenebut-2-en-1,4-olide => 2-Chloromaleylacetate. cis-2-Chloro-4-carboxymethylenebut-2-en-1,4-olide + H2O <=> 2-Chloromaleylacetate (R05511, EC 3.1.1.45). Catalysed by carboxymethylenebutenolidase: SBO_3844.
trans-4-Carboxymethylenebut-2-en-4-olide => 2-Maleylacetate. trans-4-Carboxymethylenebut-2-en-4-olide + H2O <=> 2-Maleylacetate (R06838, EC 3.1.1.45). Catalysed by carboxymethylenebutenolidase: SBO_3844.
cis-4-Carboxymethylenebut-2-en-4-olide => 2-Maleylacetate. cis-4-Carboxymethylenebut-2-en-4-olide + H2O <=> 2-Maleylacetate (R03893, EC 3.1.1.45). Catalysed by carboxymethylenebutenolidase: SBO_3844.
Protoanemonin => cis-Acetylacrylate. Protoanemonin + H2O <=> cis-Acetylacrylate (R05510, EC 3.1.1.45). Catalysed by carboxymethylenebutenolidase: SBO_3844.
2,3,5-Trichlorodienelactone => 2,3,5-Trichloromaleylacetate. 2,3,5-Trichlorodienelactone + H2O <=> 2,3,5-Trichloromaleylacetate (R09136, EC 3.1.1.45). Catalysed by carboxymethylenebutenolidase: SBO_3844.

The pathway described above: Chlorocyclohexane and chlorobenzene degradation - Shigella boydii Sb227 (serotype 4)
KEGG pathway sbo00361
Class: Metabolism > Xenobiotics biodegradation and metabolism
